GCA_040096145.1 (dienerlab/2026_strain_course): platensimycin biosynthesis
Organism: an organism or community that the file does not name
62 reactions and 14 genes.

1. ATP:L-aspartate 4-phosphotransferase (rxn00337_c0), EC 2.7.2.4
   ATP + L-Aspartate <=> ADP + 4-Phospho-L-aspartate  (cytosol)
   Genes: JBBMFH010000011_1_17 or JBBMFH010000019_1_18 or JBBMFH010000030_1_42

2. L-Aspartate-4-semialdehyde:NADP+ oxidoreductase (phosphorylating) (rxn01643_c0), EC 1.2.1.11
   Phosphate + NADP + L-Aspartate4-semialdehyde <=> H+ + NADPH + 4-Phospho-L-aspartate  (cytosol)
   Genes: JBBMFH010000001_1_363 or JBBMFH010000014_1_109

3. Succinyl-CoA:acetyl-CoA C-acyltransferase (rxn00598_c0), EC 2.3.1.16, 2.3.1.9
   CoA + 3-Oxoadipyl-CoA => Acetyl-CoA + Succinyl-CoA  (cytosol)
   Genes: JBBMFH010000001_1_378 or JBBMFH010000024_1_6 or JBBMFH010000034_1_6 or JBBMFH010000047_1_14

4. acetyl-CoA:propanoyl-CoA 2-C-acetyltransferase (rxn00676_c0), EC 2.3.1.16, 2.3.1.9
   Acetyl-CoA + Propionyl-CoA <=> CoA + 2-Methylacetoacetyl-CoA  (cytosol)
   Genes: JBBMFH010000001_1_378 or JBBMFH010000024_1_6 or JBBMFH010000034_1_6 or JBBMFH010000047_1_14

5. butanoyl-CoA:acetyl-CoA C-butanoyltransferase (rxn00874_c0), EC 2.3.1.16, 2.3.1.9
   Acetyl-CoA + Butyryl-CoA <=> CoA + 3-Oxohexanoyl-CoA  (cytosol)
   Genes: JBBMFH010000001_1_378 or JBBMFH010000024_1_6 or JBBMFH010000034_1_6 or JBBMFH010000047_1_14

6. (S)-Hydroxyhexanoyl-CoA:NAD+ oxidoreductase (rxn03249_c0), EC 1.1.1.35
   NAD + (S)-Hydroxyhexanoyl-CoA <=> H+ + NADH + 3-Oxohexanoyl-CoA  (cytosol)
   Genes: JBBMFH010000001_1_377 or JBBMFH010000024_1_5 or JBBMFH010000047_1_12

7. Octanoyl-CoA:acetyl-CoA C-acyltransferase (rxn02680_c0), EC 2.3.1.16, 2.3.1.9
   Acetyl-CoA + Octanoyl-CoA <=> CoA + 3-Oxodecanoyl-CoA  (cytosol)
   Genes: JBBMFH010000001_1_378 or JBBMFH010000024_1_6 or JBBMFH010000034_1_6 or JBBMFH010000047_1_14

8. (S)-Hydroxydecanoyl-CoA:NAD+ oxidoreductase (rxn03244_c0), EC 1.1.1.35
   NAD + (S)-Hydroxydecanoyl-CoA <=> H+ + NADH + 3-Oxodecanoyl-CoA  (cytosol)
   Genes: JBBMFH010000001_1_377 or JBBMFH010000024_1_5 or JBBMFH010000047_1_12

9. myristoyl-CoA:acetylCoA C-myristoyltransferase (rxn02804_c0), EC 2.3.1.16, 2.3.1.9
   Acetyl-CoA + Myristoyl-CoA <=> CoA + 3-Oxopalmitoyl-CoA  (cytosol)
   Genes: JBBMFH010000001_1_378 or JBBMFH010000024_1_6 or JBBMFH010000034_1_6 or JBBMFH010000047_1_14

10. (S)-3-Hydroxyhexadecanoyl-CoA:NAD+ oxidoreductase (rxn03239_c0), EC 1.1.1.35
   NAD + (S)-3-Hydroxyhexadecanoyl-CoA <=> H+ + NADH + 3-Oxopalmitoyl-CoA  (cytosol)
   Genes: JBBMFH010000001_1_377 or JBBMFH010000024_1_5 or JBBMFH010000047_1_12

11. Decanoyl-CoA:acetyl-CoA C-acyltransferase (rxn03243_c0), EC 2.3.1.16, 2.3.1.9
   Acetyl-CoA + Decanoyl-CoA <=> CoA + 3-Oxododecanoyl-CoA  (cytosol)
   Genes: JBBMFH010000001_1_378 or JBBMFH010000024_1_6 or JBBMFH010000034_1_6 or JBBMFH010000047_1_14

12. (S)-3-Hydroxydodecanoyl-CoA:NAD+ oxidoreductase (rxn03242_c0), EC 1.1.1.35
   NAD + (S)-3-Hydroxydodecanoyl-CoA <=> H+ + NADH + 3-Oxododecanoyl-CoA  (cytosol)
   Genes: JBBMFH010000001_1_377 or JBBMFH010000024_1_5 or JBBMFH010000047_1_12

13. Hexanoyl-CoA:acetyl-CoA C-acyltransferase (rxn03248_c0), EC 2.3.1.16, 2.3.1.9
   Acetyl-CoA + Hexanoyl-CoA <=> CoA + 3-Oxooctanoyl-CoA  (cytosol)
   Genes: JBBMFH010000001_1_378 or JBBMFH010000024_1_6 or JBBMFH010000034_1_6 or JBBMFH010000047_1_14

14. (S)-Hydroxyoctanoyl-CoA:NAD+ oxidoreductase (rxn03246_c0), EC 1.1.1.35
   NAD + (S)-Hydroxyoctanoyl-CoA <=> H+ + NADH + 3-Oxooctanoyl-CoA  (cytosol)
   Genes: JBBMFH010000001_1_377 or JBBMFH010000024_1_5 or JBBMFH010000047_1_12

15. rxn03796 (rxn03796_c0), EC 2.3.1.16, 2.3.1.9
   CoA + Benzoyl acetyl-CoA <=> H+ + Acetyl-CoA + Benzoyl-CoA  (cytosol)
   Genes: JBBMFH010000001_1_378 or JBBMFH010000024_1_6 or JBBMFH010000034_1_6 or JBBMFH010000047_1_14

16. Acyl-CoA:acetyl-CoA C-acyltransferase (rxn05831_c0), EC 2.3.1.16, 2.3.1.9
   Acetyl-CoA + Acyl-CoA <=> CoA + 3-Oxoacyl-CoA  (cytosol)
   Genes: JBBMFH010000001_1_378 or JBBMFH010000024_1_6 or JBBMFH010000034_1_6 or JBBMFH010000047_1_14

17. (3S)-3-Hydroxyacyl-CoA:NAD+ oxidoreductase (rxn06037_c0), EC 1.1.1.35
   NAD + (S)-3-Hydroxyacyl-CoA <=> H+ + NADH + 3-Oxoacyl-CoA  (cytosol)
   Genes: JBBMFH010000001_1_377 or JBBMFH010000024_1_5 or JBBMFH010000047_1_12

18. Lauroyl-CoA:acetyl-CoA C-acyltransferase (rxn06510_c0), EC 2.3.1.16, 2.3.1.9
   Acetyl-CoA + Lauroyl-CoA <=> CoA + 3-Oxotetradecanoyl-CoA  (cytosol)
   Genes: JBBMFH010000001_1_378 or JBBMFH010000024_1_6 or JBBMFH010000034_1_6 or JBBMFH010000047_1_14

19. (S)-3-Hydroxytetradecanoyl-CoA:NAD+ oxidoreductase (rxn06777_c0), EC 1.1.1.35
   H+ + NADH + 3-Oxotetradecanoyl-CoA => NAD + (S)-3-Hydroxytetradecanoyl-CoA  (cytosol)
   Genes: JBBMFH010000001_1_377 or JBBMFH010000024_1_5 or JBBMFH010000047_1_12

20. (S)-3-Hydroxytetradecanoyl-CoA hydro-lyase (rxn03241_c0), EC 4.2.1.17
   (S)-3-Hydroxytetradecanoyl-CoA <=> H2O + (2E)-Tetradecenoyl-CoA  (cytosol)
   Genes: JBBMFH010000001_1_377 or JBBMFH010000024_1_5 or JBBMFH010000047_1_10 or JBBMFH010000047_1_11

21. rxn07681 (rxn07681_c0), EC 2.3.1.16, 2.3.1.9
   Acetyl-CoA + OPC6-CoA <=> CoA + 3-Oxo-OPC8-CoA  (cytosol)
   Genes: JBBMFH010000001_1_378 or JBBMFH010000024_1_6 or JBBMFH010000034_1_6 or JBBMFH010000047_1_14

22. rxn07680 (rxn07680_c0), EC 1.1.1.35
   NAD + 3-Hydroxy-OPC8-CoA <=> H+ + NADH + 3-Oxo-OPC8-CoA  (cytosol)
   Genes: JBBMFH010000001_1_377 or JBBMFH010000024_1_5 or JBBMFH010000047_1_12

23. rxn07685 (rxn07685_c0), EC 2.3.1.16, 2.3.1.9
   Acetyl-CoA + OPC4-CoA <=> CoA + 3-Oxo-OPC6-CoA  (cytosol)
   Genes: JBBMFH010000001_1_378 or JBBMFH010000024_1_6 or JBBMFH010000034_1_6 or JBBMFH010000047_1_14

24. rxn07684 (rxn07684_c0), EC 1.1.1.35
   NAD + 3-Hydroxy-OPC6-CoA <=> H+ + NADH + 3-Oxo-OPC6-CoA  (cytosol)
   Genes: JBBMFH010000001_1_377 or JBBMFH010000024_1_5 or JBBMFH010000047_1_12

25. rxn07689 (rxn07689_c0), EC 2.3.1.16, 2.3.1.9
   Acetyl-CoA + (+)-7-Isojasmonic acid CoA <=> CoA + 3-Oxo-OPC4-CoA  (cytosol)
   Genes: JBBMFH010000001_1_378 or JBBMFH010000024_1_6 or JBBMFH010000034_1_6 or JBBMFH010000047_1_14

26. rxn07688 (rxn07688_c0), EC 1.1.1.35
   NAD + 3-Hydroxy-OPC4-CoA <=> H+ + NADH + 3-Oxo-OPC4-CoA  (cytosol)
   Genes: JBBMFH010000001_1_377 or JBBMFH010000024_1_5 or JBBMFH010000047_1_12

27. rxn07727 (rxn07727_c0), EC 2.3.1.16, 2.3.1.9
   Acetyl-CoA + (4Z,7Z,10Z,13Z,16Z,19Z)-Docosahexaenoyl-CoA <=> CoA + (6Z,9Z,12Z,15Z,18Z,21Z)-3-Oxotetracosahexa-6,9,12,15,18,21-enoyl-CoA  (cytosol)
   Genes: JBBMFH010000001_1_378 or JBBMFH010000024_1_6 or JBBMFH010000034_1_6 or JBBMFH010000047_1_14

28. rxn07743 (rxn07743_c0), EC 2.3.1.16, 2.3.1.9
   Acetyl-CoA + (4Z,7Z,10Z,13Z,16Z)-Docosapentaenoyl-CoA <=> CoA + (6Z,9Z,12Z,15Z,18Z)-3-Oxotetracosapenta-6,9,12,15,18-enoyl-CoA  (cytosol)
   Genes: JBBMFH010000001_1_378 or JBBMFH010000024_1_6 or JBBMFH010000034_1_6 or JBBMFH010000047_1_14

29. 7-methyl-3-oxo-6-octenoyl-CoA:acetyl-CoA C-acyltransferase (rxn07880_c0), EC 2.3.1.16, 2.3.1.9
   CoA + 7-Methyl-3-oxo-6-octenoyl-CoA <=> Acetyl-CoA + 5-Methylhex-4-enoyl-CoA  (cytosol)
   Genes: JBBMFH010000001_1_378 or JBBMFH010000024_1_6 or JBBMFH010000034_1_6 or JBBMFH010000047_1_14

30. 3-methylcrotonyl-CoA:acetyl-CoA C-acyltransferase (rxn07884_c0), EC 2.3.1.16, 2.3.1.9
   CoA + 5-Methyl-3-oxo-4-hexenoyl-CoA <=> H+ + Acetyl-CoA + Dimethylacryloyl-CoA  (cytosol)
   Genes: JBBMFH010000001_1_378 or JBBMFH010000024_1_6 or JBBMFH010000034_1_6 or JBBMFH010000047_1_14

31. 3-Hydroxyisopentyl-CoA hydro-lyase (rxn02888_c0), EC 4.2.1.17
   3-Hydroxyisovaleryl-CoA <=> H2O + H+ + Dimethylacryloyl-CoA  (cytosol)
   Genes: JBBMFH010000001_1_377 or JBBMFH010000024_1_5 or JBBMFH010000047_1_10 or JBBMFH010000047_1_11

32. (S)-3-Hydroxybutanoyl-CoA:NAD+ oxidoreductase (rxn01451_c0), EC 1.1.1.35
   NAD + (S)-3-Hydroxybutyryl-CoA <=> H+ + NADH + Acetoacetyl-CoA  (cytosol)
   Genes: JBBMFH010000001_1_377 or JBBMFH010000024_1_5 or JBBMFH010000047_1_12

33. 3-Hydroxypropionyl-CoA hydro-lyase (rxn02181_c0), EC 4.2.1.17
   3-Hydroxypropanoyl-CoA <=> H2O + Acrylyl-CoA  (cytosol)
   Genes: JBBMFH010000001_1_377 or JBBMFH010000024_1_5 or JBBMFH010000047_1_10 or JBBMFH010000047_1_11

34. (S)-3-Hydroxydodecanoyl-CoA hydro-lyase (rxn02911_c0), EC 4.2.1.17
   (S)-3-Hydroxydodecanoyl-CoA <=> H2O + (2E)-Dodecenoyl-CoA  (cytosol)
   Genes: JBBMFH010000001_1_377 or JBBMFH010000024_1_5 or JBBMFH010000047_1_10 or JBBMFH010000047_1_11

35. (2S,3S)-3-Hydroxy-2-methylbutanoyl-CoA hydro-liase (rxn02934_c0), EC 4.2.1.17
   2-methyl-3-hydroxy-butyryl-CoA <=> H2O + Tiglyl-CoA  (cytosol)
   Genes: JBBMFH010000001_1_377 or JBBMFH010000024_1_5 or JBBMFH010000047_1_10 or JBBMFH010000047_1_11

36. Enoyl-CoA-hydratase-1 (rxn13450_c0), EC 4.2.1.17
   H2O + H+ + Tiglyl-CoA <=> 3-Hydroxy-2-methyl-butyryl-CoA  (cytosol)
   Genes: JBBMFH010000001_1_377 or JBBMFH010000024_1_5 or JBBMFH010000047_1_10 or JBBMFH010000047_1_11

37. (S)-3-Hydroxyisobutyryl-CoA hydro-lyase (rxn02949_c0), EC 4.2.1.17
   H2O + Methacrylyl-CoA <=> (S)-3-Hydroxyisobutyryl-CoA  (cytosol)
   Genes: JBBMFH010000001_1_377 or JBBMFH010000024_1_5 or JBBMFH010000047_1_10 or JBBMFH010000047_1_11

38. (S)-3-Hydroxyhexadecanoyl-CoA hydro-lyase (rxn03240_c0), EC 4.2.1.17
   (S)-3-Hydroxyhexadecanoyl-CoA <=> H2O + (2E)-Hexadecenoyl-CoA  (cytosol)
   Genes: JBBMFH010000001_1_377 or JBBMFH010000024_1_5 or JBBMFH010000047_1_10 or JBBMFH010000047_1_11

39. (S)-Hydroxydecanoyl-CoA hydro-lyase (rxn03245_c0), EC 4.2.1.17
   (S)-Hydroxydecanoyl-CoA <=> H2O + (2E)-Decenoyl-CoA  (cytosol)
   Genes: JBBMFH010000001_1_377 or JBBMFH010000024_1_5 or JBBMFH010000047_1_10 or JBBMFH010000047_1_11

40. (S)-Hydroxyoctanoyl-CoA hydro-lyase (rxn03247_c0), EC 4.2.1.17
   (S)-Hydroxyoctanoyl-CoA <=> H2O + (2E)-Octenoyl-CoA  (cytosol)
   Genes: JBBMFH010000001_1_377 or JBBMFH010000024_1_5 or JBBMFH010000047_1_10 or JBBMFH010000047_1_11

41. (S)-Hydroxyhexanoyl-CoA hydro-lyase (rxn03250_c0), EC 4.2.1.17
   (S)-Hydroxyhexanoyl-CoA <=> H2O + (2E)-Hexenoyl-CoA  (cytosol)
   Genes: JBBMFH010000001_1_377 or JBBMFH010000024_1_5 or JBBMFH010000047_1_10 or JBBMFH010000047_1_11

42. 3alpha,7alpha,24-trihydroxy-5beta-cholestanoyl-CoA:NAD+ oxidoreductase (rxn03287_c0), EC 1.1.1.35
   NAD + 3alpha,7alpha,24-Trihydroxy-5beta-cholestanoyl-CoA <=> H+ + NADH + 3alpha,7alpha-Dihydroxy-5beta-24-oxocholestanoyl-CoA  (cytosol)
   Genes: JBBMFH010000001_1_377 or JBBMFH010000024_1_5 or JBBMFH010000047_1_12

43. acetyl-CoA C-acyltransferase, putative / 3-ketoacyl-CoA thiolase, putative (rxn03288_c0), EC 2.3.1.16, 2.3.1.9
   CoA + 3alpha,7alpha-Dihydroxy-5beta-24-oxocholestanoyl-CoA => Propionyl-CoA + Chenodeoxyglycocholoyl-CoA  (cytosol)
   Genes: JBBMFH010000001_1_378 or JBBMFH010000024_1_6 or JBBMFH010000034_1_6 or JBBMFH010000047_1_14

44. 3alpha,7alpha,12alpha,24-tetrahydroxy-5beta-cholestanoyl-CoA:NAD+ oxidoreductase (rxn03289_c0), EC 1.1.1.35
   NAD + 3alpha,7alpha,12alpha,24-Tetrahydroxy-5beta-cholestanoyl-CoA <=> H+ + NADH + 3alpha,7alpha,12alpha-Trihydroxy-5beta-24-oxocholestanoyl-CoA  (cytosol)
   Genes: JBBMFH010000001_1_377 or JBBMFH010000024_1_5 or JBBMFH010000047_1_12

45. 3alpha,7alpha,12alpha,24-tetrahydroxy-5beta-cholestanoyl-CoA:NAD+ oxidoreductase (rxn15495_c0), EC 1.1.1.35
   NAD + (24R,25R)-3alpha,7alpha,12alpha,24-Tetrahydroxy-5beta-cholestan-26- oyl-CoA <=> H+ + NADH + 3alpha,7alpha,12alpha-Trihydroxy-5beta-24-oxocholestanoyl-CoA  (cytosol)
   Genes: JBBMFH010000001_1_377 or JBBMFH010000024_1_5 or JBBMFH010000047_1_12

46. (3S)-3-Hydroxyacyl-CoA:NAD+ oxidoreductase (rxn03860_c0), EC 1.1.1.35
   NAD + (Hydroxymethylphenyl)succinyl-CoA <=> H+ + NADH + Benzoylsuccinyl-CoA  (cytosol)
   Genes: JBBMFH010000001_1_377 or JBBMFH010000024_1_5 or JBBMFH010000047_1_12

47. cis-2-Methyl-5-isopropylhexa-2,5-dienoyl-CoA hydro-lyase (rxn04274_c0), EC 4.2.1.17
   H2O + cis-2-Methyl-5-isopropylhexa-2,5-dienoyl-CoA <=> 3-Hydroxy-2,6-dimethyl-5-methylene-heptanoyl-CoA  (cytosol)
   Genes: JBBMFH010000001_1_377 or JBBMFH010000024_1_5 or JBBMFH010000047_1_10 or JBBMFH010000047_1_11

48. trans-2-Methyl-5-isopropylhexa-2,5-dienoyl-CoA hydro-lyase (rxn04275_c0), EC 4.2.1.17
   H2O + trans-2-Methyl-5-isopropylhexa-2,5-dienoyl-CoA <=> 3-Hydroxy-2,6-dimethyl-5-methylene-heptanoyl-CoA  (cytosol)
   Genes: JBBMFH010000001_1_377 or JBBMFH010000024_1_5 or JBBMFH010000047_1_10 or JBBMFH010000047_1_11

49. (S)-3-hydroxyacyl-CoA:NAD+ oxidoreductase (rxn04750_c0), EC 1.1.1.35
   H+ + NADH + 3-Oxoadipyl-CoA => NAD + (3S)-3-Hydroxyadipyl-CoA  (cytosol)
   Genes: JBBMFH010000001_1_377 or JBBMFH010000024_1_5 or JBBMFH010000047_1_12

50. (3S)-3-hydroxyacyl-CoA hydro-lyase (rxn04751_c0), EC 4.2.1.17
   H2O + 5-Carboxy-2-pentenoyl-CoA <=> H+ + (3S)-3-Hydroxyadipyl-CoA  (cytosol)
   Genes: JBBMFH010000001_1_377 or JBBMFH010000024_1_5 or JBBMFH010000047_1_10 or JBBMFH010000047_1_11

51. (3S)-3-Hydroxyacyl-CoA hydro-lyase (rxn06216_c0), EC 4.2.1.17
   (S)-3-Hydroxyacyl-CoA <=> H2O + trans-2-Enoyl-CoA  (cytosol)
   Genes: JBBMFH010000001_1_377 or JBBMFH010000024_1_5 or JBBMFH010000047_1_10 or JBBMFH010000047_1_11

52. (3R)-3-Hydroxyacyl-CoA hydro-lyase (rxn06347_c0), EC 4.2.1.17
   (R)-3-Hydroxyacyl-CoA <=> H2O + cis-2,3-Dehydroacyl-CoA  (cytosol)
   Genes: JBBMFH010000001_1_377 or JBBMFH010000024_1_5 or JBBMFH010000047_1_10 or JBBMFH010000047_1_11

53. rxn07679 (rxn07679_c0), EC 4.2.1.17
   3-Hydroxy-OPC8-CoA <=> H2O + trans-2-Enoyl-OPC8-CoA  (cytosol)
   Genes: JBBMFH010000001_1_377 or JBBMFH010000024_1_5 or JBBMFH010000047_1_10 or JBBMFH010000047_1_11

54. rxn07683 (rxn07683_c0), EC 4.2.1.17
   3-Hydroxy-OPC6-CoA <=> H2O + trans-2-Enoyl-OPC6-CoA  (cytosol)
   Genes: JBBMFH010000001_1_377 or JBBMFH010000024_1_5 or JBBMFH010000047_1_10 or JBBMFH010000047_1_11

55. rxn07687 (rxn07687_c0), EC 4.2.1.17
   3-Hydroxy-OPC4-CoA <=> H2O + trans-2-Enoyl-OPC4-CoA  (cytosol)
   Genes: JBBMFH010000001_1_377 or JBBMFH010000024_1_5 or JBBMFH010000047_1_10 or JBBMFH010000047_1_11

56. 3-hydroxy-5-methylhex-4-enoyl-CoA hydro-lyase (rxn07882_c0), EC 4.2.1.17
   H2O + (2E)-5-Methylhexa-2,4-dienoyl-CoA <=> 3-Hydroxy-5-methylhex-4-enoyl-CoA  (cytosol)
   Genes: JBBMFH010000001_1_377 or JBBMFH010000024_1_5 or JBBMFH010000047_1_10 or JBBMFH010000047_1_11

57. 3-hydroxy-5-methylhex-4-enoyl-CoA:NAD+ oxidoreductase (rxn07883_c0), EC 1.1.1.35
   NAD + 3-Hydroxy-5-methylhex-4-enoyl-CoA <=> H+ + NADH + 5-Methyl-3-oxo-4-hexenoyl-CoA  (cytosol)
   Genes: JBBMFH010000001_1_377 or JBBMFH010000024_1_5 or JBBMFH010000047_1_12

58. 3-hydroxyacyl-CoA dehydratase (3-hydroxyoctadecanoyl-CoA) (rxn08413_c0), EC 4.2.1.17
   (S)-3-Hydroxyoctadecanoyl-CoA <=> H2O + (2E)-Octadecenoyl-CoA  (cytosol)
   Genes: JBBMFH010000001_1_377 or JBBMFH010000024_1_5 or JBBMFH010000047_1_10 or JBBMFH010000047_1_11

59. 3-hydroxyacyl-CoA dehydrogenase (3-oxooctadecanoyl-CoA) (rxn08700_c0), EC 1.1.1.35
   NAD + (S)-3-Hydroxyoctadecanoyl-CoA => H+ + NADH + 3-Oxostearoyl-CoA  (cytosol)
   Genes: JBBMFH010000001_1_377 or JBBMFH010000024_1_5 or JBBMFH010000047_1_12

60. 3-ketoacyl-CoA thiolase (rxn08767_c0), EC 2.3.1.16, 2.3.1.9
   CoA + 3-Oxostearoyl-CoA => H+ + Acetyl-CoA + Palmitoyl-CoA  (cytosol)
   Genes: JBBMFH010000001_1_378 or JBBMFH010000024_1_6 or JBBMFH010000034_1_6 or JBBMFH010000047_1_14

61. Enoyl-CoA hydratase (rxn11152_c0), EC 4.2.1.17
   H2O + H+ + Methacrylyl-CoA <=> 3-Hydroxyisobutyryl-CoA  (cytosol)
   Genes: JBBMFH010000001_1_377 or JBBMFH010000024_1_5 or JBBMFH010000047_1_10 or JBBMFH010000047_1_11

62. 3-Hydroxy-2-methylpropanoate:NAD+ oxidoreductase (rxn15510_c0), EC 1.1.1.35
   NAD + (2R)-3-hydroxy-2-methylpropanoate <=> H+ + NADH + (2S)-2-methyl-3-oxopropanoate  (cytosol)
   Genes: JBBMFH010000001_1_377 or JBBMFH010000024_1_5 or JBBMFH010000047_1_12